One subsystem of AGORA2 Escherichia coli P0302293 7, a genome-scale metabolic model of Escherichia coli P0302293 7, version 2.01: 9 reactions and 8 genes.

1. (S)-3-Hydroxybutanoyl-coa[c] 3-epimerase, EC 5.1.2.3
   (S)-3-hydroxybutanoyl-CoA(4-) ⇌ (R)-3-hydroxybutanoyl-CoA(4-)  (cytosol)
   Genes: ECP03022937_RS13240 or ECP03022937_RS21470

2. Acetyl-CoA:acetoacetyl-CoA transferase, reversible, EC 2.8.3.8
   Acetoacetyl-CoA + Acetate ⇌ Acetoacetate + Acetyl-CoA  (cytosol)
   Genes: ECP03022937_RS09370 and ECP03022937_RS09370

3. (R)-3-Hydroxybutanoate:NAD+ oxidoreductase, EC 1.1.1.30
   (R)-3-hydroxybutyrate + Nicotinamide adenine dinucleotide ⇌ Acetoacetate + proton + Nicotinamide adenine dinucleotide - reduced  (cytosol)
   Genes: ECP03022937_RS15430

4. Acetyl-CoA:butyrate-CoA transferase, reversible, EC 2.8.3.8
   Acetate + Butanoyl-CoA ⇌ Acetyl-CoA + Butyrate  (cytosol)
   Genes: ECP03022937_RS09370 and ECP03022937_RS09370

5. glutaryl-CoA dehydrogenase, EC 1.3.8.6
   Flavin adenine dinucleotide oxidized + glutaryl-CoA(5-) + proton → crotonoyl-CoA(4-) + Carbon dioxide + Flavin adenine dinucleotide reduced  (cytosol)

6. acyl-CoA dehydrogenase (butanoyl-CoA), EC 1.3.8.1
   crotonoyl-CoA(4-) + proton + Nicotinamide adenine dinucleotide - reduced ⇌ Butanoyl-CoA + Nicotinamide adenine dinucleotide  (cytosol)
   Genes: ECP03022937_RS01060

7. malate decarboxylating oxidoreductase (decarboxylating), EC 1.1.1.83
   D-Malate + Nicotinamide adenine dinucleotide → Carbon dioxide + Nicotinamide adenine dinucleotide - reduced + Pyruvate  (cytosol)
   Genes: ECP03022937_RS10310 and ECP03022937_RS10310

8. succinate-semialdehyde dehydrogenase (NAD), reversible, EC 1.2.1.16, 1.2.1.24
   Water + Nicotinamide adenine dinucleotide + Succinic semialdehyde ⇌ 2 proton + Nicotinamide adenine dinucleotide - reduced + Succinate  (cytosol)
   Genes: ECP03022937_RS08805

9. succinate-semialdehyde dehydrogenase (NADP), reversible, EC 1.2.1.16
   Water + Nicotinamide adenine dinucleotide phosphate + Succinic semialdehyde ⇌ 2 proton + Nicotinamide adenine dinucleotide phosphate - reduced + Succinate  (cytosol)
   Genes: ECP03022937_RS15040

Subsystem: Butanoate metabolism